Phospholipid Biosynthesis CL(15:0cycw5/15:0cycw5/18:1(9Z)/18:1(9Z)) (SMP0001101, PW001085)

Organism: Escherichia coli
Category: Metabolite Pathway / Metabolic

Description:
Phospholipids are membrane components in E. coli. The major phospholipids of E. coli are phosphatidylethanolamine, phosphatidylglycerol, and cardiolipin. All phospholipids contain sn-glycerol-3-phosphate esterified with fatty acids at the sn-1 and sn-2 positions. The reaction starts from a glycerone phosphate (dihydroxyacetone phosphate) produced in glycolysis. The glycerone phosphate is transformed into an sn-glycerol 3-phosphate (glycerol 3 phosphate) by NADPH-driven glycerol-3-phosphate dehydrogenase. sn-Glycerol 3-phosphate is transformed to a 1-acyl-sn-glycerol 3-phosphate (lysophosphatidic acid). This can be achieved by an sn-glycerol-3-phosphate acyltransferase that interacts either with a long-chain acyl-CoA or with an acyl-[acp]. The 1-acyl-sn-glycerol 3-phosphate is transformed into a 1,2-diacyl-sn-glycerol 3-phosphate (phosphatidic acid) through a 1-acylglycerol-3-phosphate O-acyltransferase. This compound is then converted into a CPD-diacylglycerol through a CTP phosphatidate cytididyltransferase. CPD-diacylglycerol can be transformed either into an L-1-phosphatidylserine or an L-1-phosphatidylglycerol-phosphate through a phosphatidylserine synthase or a phosphatidylglycerophosphate synthase, respectively. The L-1-phosphatidylserine transforms into L-1-phosphatidylethanolamine through a phosphatidylserine decarboxylase. On the other hand, L-1-phosphatidylglycerol-phosphate gets transformed into an L-1-phosphatidyl-glycerol through a phosphatidylglycerophosphatase. These 2 products combine to produce a cardiolipin and an ethanolamine. The L-1 phosphatidyl-glycerol can also interact with cardiolipin synthase resulting in a glycerol and a cardiolipin.

Reactions:
1. Dihydroxyacetone phosphate + Hydrogen Ion + NADPH => NADP + Glycerol 3-phosphate; catalyst: glycerol-3-phosphate dehydrogenase (aerobic) (gpsA); EC 1.1.1.94
2. Acyl carrier protein (acpP) + Glycerol 3-phosphate => Acyl carrier protein (acpP) + LPA(18:1(9Z)/0:0); catalyst: Glycerol-3-phosphate acyltransferase (plsB)
3. Acyl carrier protein (acpP) + LPA(18:1(9Z)/0:0) => DG(18:1(9Z)/18:1(9Z)/0:0) + Acyl carrier protein (acpP); catalyst: 1-acyl-sn-glycerol-3-phosphate acyltransferase (plsC)
4. 2 DG(18:1(9Z)/18:1(9Z)/0:0) + Cytidine triphosphate + Hydrogen Ion => 2 CDP-DG(18:1(9Z)/18:1(9Z)) + Pyrophosphate; catalyst: Phosphatidate cytidylyltransferase (cdsA)
5. 2 CDP-DG(18:1(9Z)/18:1(9Z)) + Glycerol 3-phosphate => Cytidine monophosphate + Hydrogen Ion + 2 PGP(18:1(9Z)/18:1(9Z)); catalyst: CDP-diacylglycerol--glycerol-3-phosphate 3-phosphatidyltransferase (pgsA)
6. Water + PGP(18:1(9Z)/18:1(9Z)) => PG(18:1(9Z)/18:1(9Z)) + Phosphate; catalyst: phosphatidylglycerophosphatase (pgpB, pgpA)
7. LPA(18:1(9Z)/0:0) + Stearoyl-CoA => Coenzyme A + DG(18:1(9Z)/18:1(9Z)/0:0); catalyst: 1-acyl-sn-glycerol-3-phosphate acyltransferase (plsC)
8. Octadecenoyl-CoA (N-C18:1CoA) + Glycerol 3-phosphate => Coenzyme A + LPA(18:1(9Z)/0:0); catalyst: Glycerol-3-phosphate acyltransferase (plsB)
9. Water + 2 PGP(18:0/18:1(9Z)) => 2 PG(18:0/18:1(9Z)) + Phosphate; catalyst: phosphatidylglycerophosphatase (pgpB, pgpA)
10. Hydrogen Ion + PS(16:0/14:1(9Z)) => Carbon dioxide + PE(15:0/15:0); catalyst: Phosphatidylserine decarboxylase proenzyme (psd)
11. PG(18:1(9Z)/18:1(9Z)) + PE(15:0/15:0) => Ethanolamine + CL(15:0cyclo/15:0cyclo/18:1(9Z)/18:1(9Z)); catalyst: cardiolipin synthase c (clsC)
12. CDP-DG(19:1(9Z)/18:1(9Z)) + L-Serine => Cytidine monophosphate + Hydrogen Ion + PS(19:iso/18:1(9Z)); catalyst: CDP-diacylglycerol--serine O-phosphatidyltransferase (pssA)

Linked pathways:
glycolysis and pyruvate dehydrogenase (SMP00807)

Proteins:
1-acyl-sn-glycerol-3-phosphate acyltransferase (plsC, P26647); Glycerol-3-phosphate dehydrogenase [NAD(P)+] (gpsA, P0A6S7); Phosphatidylglycerophosphatase A (pgpA, P18200); CDP-diacylglycerol--serine O-phosphatidyltransferase (pssA, P23830); Acyl carrier protein (acpP, P0A6A8); Glycerol-3-phosphate acyltransferase (plsB, P0A7A7); CDP-diacylglycerol--glycerol-3-phosphate 3-phosphatidyltransferase (pgsA, P0ABF8); cardiolipin synthase c (clsC, P75919); Phosphatidate cytidylyltransferase (cdsA, P0ABG1); Phosphatidylserine decarboxylase proenzyme (psd, P0A8K1); Phosphatidylglycerophosphatase B (pgpB, P0A924)

Metabolites:
CDP-DG(18:1(9Z)/18:1(9Z)); CDP-DG(19:1(9Z)/18:1(9Z)); CL(15:0cyclo/15:0cyclo/18:1(9Z)/18:1(9Z)); Carbon dioxide; Coenzyme A; Cytidine monophosphate; Cytidine triphosphate; DG(18:1(9Z)/18:1(9Z)/0:0); Dihydroxyacetone phosphate; Ethanolamine; Glycerol 3-phosphate; Hydrogen Ion; L-Serine; LPA(18:1(9Z)/0:0); NADP; NADPH; Octadecenoyl-CoA (N-C18:1CoA); PE(15:0/15:0); PG(18:0/18:1(9Z)); PG(18:1(9Z)/18:1(9Z)); PGP(18:0/18:1(9Z)); PGP(18:1(9Z)/18:1(9Z)); PS(16:0/14:1(9Z)); PS(19:iso/18:1(9Z)); Phosphate; Pyrophosphate; Stearoyl-CoA; Water

References:
PMID 26443744, PMID 8041620, PMID 9278503, PMID 16738553, PMID 10074094, PMID 6251087, PMID 6997313, PMID 1557036, PMID 2995358, PMID 2002065, PMID 9205837, PMID 3042771, PMID 7610040, PMID 3003065, PMID 8195097, PMID 9097040, PMID 2846511, PMID 8940025